biotin-carboxyl carrier protein assembly in an organism or community that the file does not name
Subsystem of SRR22360817_bin.7 (ParkinsonLab/Chicken_microbiome), a genome-scale metabolic model of an organism or community that the file does not name. It holds 3 reactions and 1 gene.

- ATP + BIOT => PPi + Biotinyl-5-AMP in the cytosol. Biotin:CoA ligase (AMP-forming) (EC 6.3.4.15), encoded by k141_12264_101_1057.
- Biotinyl-5-AMP + Apo-[carboxylase] => H+ + AMP + Holo-[carboxylase] in the cytosol. Biotinyl-5'-AMP:apo-[carboxylase] ligase (AMP-forming) (EC 6.3.4.15), encoded by k141_12264_101_1057.
- ATP + BIOT + Apo-[acetyl-CoA carboxylase] => H+ + AMP + PPi + Holo-[acetyl-CoA carboxylase] in the cytosol. Biotin:apo-[acetyl-CoA:carbondioxide ligase (ADP-forming)] ligase (AMP-forming) (EC 6.3.4.15), encoded by k141_12264_101_1057.